Model Exported from COBRA Toolbox (emilpaulitz/PCM): MetaCyc:GDP-mannose biosynthesis
Organism: an organism or community that the file does not name
4 reactions and 1 gene.

1. alpha-D-Glucose 6-phosphate ketol-isomerase, EC 5.3.1.9
   alpha-D-Glucose 6-phosphate <-> D-Fructose 6-phosphate  (chloroplast)
   Genes: ATSah_0_4G32830
   Rhea 11816, 11817; KEGG R02740; MetaNetX MNXR197739

2. D-mannose-6-phosphate aldose-ketose-isomerase, EC 5.3.1.8
   2 H+, proton + D-Mannose 6-phosphate <-> D-Fructose 6-phosphate  (chloroplast)
   Rhea 12356, 12357; MetaNetX MNXR191977
   Note: Evidence and GPR from Uniprot or BRENDA

3. D-mannose 6-phosphate 1,6-phosphomutase, EC 5.4.2.8
   2 H+, proton + D-Mannose 6-phosphate <-> D-Mannose 1-phosphate  (chloroplast)
   Rhea 11140, 11141; KEGG R01818; MetaNetX MNXR145703
   Note: Evidence and GPR from Uniprot or BRENDA

4. GTP:alpha-D-mannose-1-phosphate guanylyltransferase, EC 2.7.7.13
   Guanosine triphosphate + H+, proton + D-Mannose 1-phosphate -> Diphosphate, Pyrophosphate + GDP-mannose  (chloroplast)
   Rhea 15229, 15230; KEGG R00885; MetaNetX MNXR145509
   Note: Imported from aragem model, gpr from Uniprot